PlantCoreMetabolism v1.3.0 (NAMlab/PlantEd): oxidativeethanoldegradationIII, oxidativeethanoldegradationI, acetateconversiontoacetyl-CoA
Organism: an organism or community that the file does not name
3 reactions.

reaction | equation | compartment | EC | gene rule | PMID
ACETATE--COA-LIGASE-RXN:acetate--CoA ligase | ACET + CO-A + ATP => AMP + ACETYL-COA + PPI | peroxisome | 6.2.1.1 | - | -
ACETATE--COA-LIGASE-RXN:acetate--CoA ligase | ACET + CO-A + ATP => AMP + ACETYL-COA + PPI | peroxisome | 6.2.1.1 | - | -
ACETATE--COA-LIGASE-RXN:acetate--CoA ligase | ACET + CO-A + ATP => AMP + ACETYL-COA + PPI | peroxisome | 6.2.1.1 | - | -